AGORA 1.03 Clostridium bolteae ATCC BAA-613: Tryptophan metabolism
Organism: Clostridium bolteae ATCC BAA-613
10 reactions and 11 genes.

- 2 Acetyl-CoA <=> Acetoacetyl-CoA + CoA in the cytosol. Acetyl Coenzyme A C-Acetyltransferase (EC 2.3.1.9), encoded by (411902.9.peg.430 and 411902.9.peg.4543) or 411902.9.peg.985 or 411902.9.peg.985.
- chorismate + L-glutamine => anthranilate + L-glutamate(1-) + H+ + pyruvate in the cytosol. anthranilate synthase (EC 4.1.3.27), encoded by 411902.9.peg.172 and 411902.9.peg.173.
- anthranilate + 5-Phospho-alpha-D-ribose 1-diphosphate => Diphosphate + N-(5-Phospho-D-ribosyl)anthranilate in the cytosol. anthranilate phosphoribosyltransferase (EC 2.4.2.18), encoded by 411902.9.peg.171.
- N-(5-Phospho-D-ribosyl)anthranilate <=> 1-(2-Carboxyphenylamino)-1-deoxy-D-ribulose 5-phosphate in the cytosol. phosphoribosylanthranilate isomerase (EC 5.3.1.24), encoded by 411902.9.peg.169.
- 1-(2-Carboxyphenylamino)-1-deoxy-D-ribulose 5-phosphate + H+ => C-(3-Indolyl)-glycerol 3-phosphate + CO2 + H2O in the cytosol. indole-3-glycerol-phosphate synthase (EC 4.1.1.48), encoded by 411902.9.peg.170.
- C-(3-Indolyl)-glycerol 3-phosphate + L-serine => Glyceraldehyde 3-phosphate + H2O + L-tryptophan in the cytosol. tryptophan synthase (indoleglycerol phosphate) (EC 4.2.1.20), encoded by 411902.9.peg.167 and 411902.9.peg.168.
- 2-Oxoglutarate + L-tryptophan <=> L-glutamate(1-) + Indolepyruvate in the cytosol. tryptophan transaminase (EC 2.6.1.27), encoded by 411902.9.peg.652.
- C-(3-Indolyl)-glycerol 3-phosphate => Glyceraldehyde 3-phosphate + Indole in the cytosol. tryptophan synthase (indoleglycerol phosphate) (EC 4.1.2.8, 4.2.1.20), encoded by 411902.9.peg.167 and 411902.9.peg.168.
- Indole + L-serine => H2O + L-tryptophan in the cytosol. tryptophan synthase (indole) (EC 4.2.1.122, 4.2.1.20), encoded by 411902.9.peg.167 and 411902.9.peg.168.
- chorismate + Ammonium => anthranilate + H2O + H+ + pyruvate in the cytosol. anthranilate synthase 2 (EC 4.1.3.27), encoded by 411902.9.peg.172 and 411902.9.peg.173.